PEP-dependent transporter in an organism or community that the file does not name
Subsystem of SRR9220598.asm1 (Gibbons-Lab/2021_microbiome_course_data), a genome-scale metabolic model of an organism or community that the file does not name. It holds 5 reactions and 15 genes.
The model file names no subsystems; reactions are grouped by the subsystem or pathway that their identifiers have in BiGG, VMH, KEGG or MetaCyc, so a group may be only a fragment of its pathway.

1. CELLBpts_2
   Cellobiose [extracellular space] + 2 H+ [cytosol] + Phosphoenolpyruvate [cytosol] → Cellobiose 6 phosphate C12H21O14P [cytosol] + Pyruvate [cytosol]
   Genes: k141_45_47 or (k141_45_47 and k141_45_48) or (k141_45_282 and k141_45_284 and k141_45_47) or (k141_45_283 and k141_45_284 and k141_45_46)

2. DACHpts
   Diacetylchitobiose [extracellular space] + Phosphoenolpyruvate [cytosol] → Diacetylchitobiose-6-phosphate [cytosol] + Pyruvate [cytosol]
   Genes: k141_45_282 and k141_45_283 and k141_45_48

3. GLCADpts
   Alpha D-glucose [extracellular space] + Phosphoenolpyruvate [cytosol] → Alpha-D-glucose 6 phosphate [cytosol] + Pyruvate [cytosol]
   Genes: k141_69_94 or k141_82_76 or (k141_106_14 and k141_45_166) or (k141_106_14 and k141_82_76)

4. D-sorbitol transport via PEP:Pyr PTS
   Phosphoenolpyruvate [cytosol] + D-Sorbitol [extracellular space] → Pyruvate [cytosol] + D-Sorbitol 6-phosphate [cytosol]
   Genes: k141_106_13 or (k141_126_68 and k141_126_69) or (k141_126_68 and k141_126_71)

5. TGTpts
   Phosphoenolpyruvate [cytosol] + Tagatose [extracellular space] → Pyruvate [cytosol] + D-Tagatose 6-phosphate [cytosol]
   Genes: k141_161_213